m1GEM (ssbio/Alveolar-Macrophage): Transport reactions (part 13 of 13)
Organism: Homo sapiens
2496 reactions and 430 genes.

reaction | equation | compartment | EC | gene rule | PMID
MAR06370 | zinc [cytosol] → zinc [extracellular] | several | - | SLC30A1 | 12748859
MAR06241 | noradrenaline [cytosol] ⇌ noradrenaline [extracellular] | several | - | SLC22A2 or SLC22A3 or SLC22A1 | 12883891
MAR06242 | 2 Na+ [extracellular] + noradrenaline [extracellular] → 2 Na+ [cytosol] + noradrenaline [cytosol] | several | - | SLC6A2 or SLC6A3 | -
MAR07637 | 2 ATP [cytosol] + 2 H2O [cytosol] + 3 noradrenaline [cytosol] → 2 ADP [cytosol] + 2 H+ [cytosol] + 3 noradrenaline [extracellular] + 2 Pi [cytosol] | several | - | SLC18A1 or SLC18A2 | -
MAR09615 | Na+ [extracellular] + noradrenaline [extracellular] → Na+ [cytosol] + noradrenaline [cytosol] | several | - | SLC6A2 or SLC6A3 | -
Secretion of Noradrenaline  via Secretory Vesicle (ATP Driven) | ATP [cytosol] + H2O [cytosol] + noradrenaline [cytosol] → ADP [cytosol] + H+ [cytosol] + noradrenaline [extracellular] + Pi [cytosol] | several | 2.7.7.18 | SLC18A1 or SLC18A2 | 12827358, 15383652
MAR06243 | serotonin [cytosol] ⇌ serotonin [extracellular] | several | - | SLC22A2 or SLC22A3 or SLC22A1 | 12883891
MAR06244 | 2 K+ [cytosol] + 2 Na+ [extracellular] + serotonin [extracellular] → 2 K+ [extracellular] + 2 Na+ [cytosol] + serotonin [cytosol] | several | - | SLC6A4 | -
MAR06257 | reverse triiodthyronine [cytosol] ⇌ reverse triiodthyronine [extracellular] | several | - | SLCO4A1 or SLCO1B1 or SLCO1C1 | 12883891, 12856180, 11023036, 1554704, 18021224, 4553030, 793184, 8725559, 8781017, 12739169
MAR06354 | deoxyinosine [extracellular] + Na+ [extracellular] → deoxyinosine [cytosol] + Na+ [cytosol] | several | - | SLC28A2 or SLC28A3 | 12856181, 10772724
MAR06369 | deoxyinosine [cytosol] → deoxyinosine [extracellular] | several | - | SLC29A1 or SLC29A2 | 12838422, 12006583, 14747464, 16595656, 17187757, 17279066, 7479738
MAR06365 | deoxyinosine [extracellular] + 2 Na+ [extracellular] → deoxyinosine [cytosol] + 2 Na+ [cytosol] | several | - | SLC28A3 | 12856181
MAR06392 | ATP [cytosol] + H2O [cytosol] + sulfotaurolithocholate [cytosol] → ADP [cytosol] + H+ [cytosol] + Pi [cytosol] + sulfotaurolithocholate [extracellular] | several | - | ABCC1 | 17404808
MAR07629 | ATP [cytosol] + 2 Ca2+ [cytosol] + H2O [cytosol] → ADP [cytosol] + 2 Ca2+ [extracellular] + H+ [cytosol] + Pi [cytosol] | several | 3.6.3.8 | ATP2C1 or ATP2B4 or ATP2C2 or ATP2B3 or ATP2B1 or ATP2A3 or ATP2B2 or ATP2A2 or ATP2A1 | -
Na+/Ca2+-NH4+ Antiport | Ca2+ [extracellular] + 4 Na+ [cytosol] + NH4+ [extracellular] ⇌ Ca2+ [cytosol] + 4 Na+ [extracellular] + NH4+ [cytosol] | several | - | SLC24A1 or SLC24A2 | 10484410, 10662833, 11294880, 12379639, 14770312, 9478004
MAR07630 | Ca2+ [cytosol] + 3 Na+ [extracellular] → Ca2+ [extracellular] + 3 Na+ [cytosol] | several | - | SLC8A2 or SLC8A1 | -
Transport of Homocarnosine | Ca2+ [cytosol] + H+ [extracellular] + homocarnosine [cytosol] ⇌ Ca2+ [extracellular] + H+ [cytosol] + homocarnosine [extracellular] | several | - | - | 24514908
MAR07631 | Ca2+ [cytosol] + K+ [cytosol] + 4 Na+ [extracellular] → Ca2+ [extracellular] + K+ [extracellular] + 4 Na+ [cytosol] | several | - | SLC24A1 or SLC24A2 or SLC24A3 | -
MAR07632 | Ca2+ [cytosol] + 4 Na+ [extracellular] + NH3 [cytosol] → Ca2+ [extracellular] + 4 Na+ [cytosol] + NH3 [extracellular] | several | - | SLC24A1 or SLC24A2 | -
Ca ATPase | ATP [cytosol] + Ca2+ [cytosol] + H2O [cytosol] → ADP [cytosol] + Ca2+ [extracellular] + H+ [extracellular] + Pi [cytosol] | several | 3.6.3.6 | ATP2B4 or ATP2B3 or ATP2B1 or ATP2B2 | 7876199, 8396145
MAR07633 | 2 ATP [cytosol] + 2 H2O [cytosol] + 3 histamine [cytosol] → 2 ADP [cytosol] + 2 H+ [cytosol] + 3 histamine [extracellular] + 2 Pi [cytosol] | several | - | SLC18A1 or SLC18A2 | -
MAR08929 | D-proline [extracellular] + H+ [extracellular] → D-proline [cytosol] + H+ [cytosol] | several | - | SLC36A1 | -
D-Proline Transport, Extracellular | D-proline [cytosol] ⇌ D-proline [extracellular] | several | - | - | -
MAR09195 | creatinine [cytosol] ⇌ creatinine [extracellular] | several | - | SLC22A2 | -
MAR09619 | creatinine [extracellular] + H+ [extracellular] → creatinine [cytosol] + H+ [cytosol] | several | - | SLC47A1 | -
MAR04743 | 5-aminolevulinate [cytosol] ⇌ 5-aminolevulinate [mitochondria] | several | - | - | -
MAR05046 | cholesterol [lysosome] ⇌ cholesterol [mitochondria] | several | - | STARD3 | -
MAR01104 | leukotriene B4 [cytosol] ⇌ leukotriene B4 [peroxisome] | several | - | - | -
MAR01286 | leukotriene E4 [cytosol] → leukotriene E4 [peroxisome] | several | - | - | -
MAR01094 | leukotriene A4 [cytosol] ⇌ leukotriene A4 [nucleus] | several | - | - | -
MAR01917 | cholesterol [cytosol] ⇌ cholesterol [lysosome] | several | - | HDLBP or NPC1 | -
MAR01916 | cholesterol [cytosol] ⇌ cholesterol [Golgi apparatus] | several | - | HDLBP or NPC1 | -
MAR08661 | ATP [cytosol] + cholesterol [Golgi apparatus] + H2O [cytosol] → ADP [cytosol] + cholesterol [cytosol] + H+ [cytosol] + Pi [cytosol] | several | - | ABCA1 | -
MAR08914 | leukotriene A4 [cytosol] ⇌ leukotriene A4 [endoplasmic reticulum] | several | - | - | -
Histamine Secretion via Secretory Vesicle (ATP Driven) | ATP [cytosol] + H2O [cytosol] + histamine [cytosol] → ADP [cytosol] + H+ [cytosol] + histamine [extracellular] + Pi [cytosol] | several | 2.7.1.1 | SLC18A1 or SLC18A2 | 12827358, 15383652
Phosphatidylglycerol Transport | PG-CL pool [extracellular] ⇌ PG-CL pool [cytosol] | several | 3.1.3.18 | - | 2164460, 6290284
Phosphatidylglycerol Transport by ABCa3 | ATP [cytosol] + H2O [cytosol] + PG-CL pool [cytosol] → ADP [cytosol] + H+ [cytosol] + Pi [cytosol] + PG-CL pool [extracellular] | several | - | ABCA3 | -
Phosphatidylserine Flippase | ATP [cytosol] + H2O [cytosol] + PS-LD pool [extracellular] → ADP [cytosol] + H+ [cytosol] + Pi [cytosol] + PS-LD pool [cytosol] | several | - | ATP8A1 or ATP10A | 10198212, 10856717, 11353404
Phosphatidylserine Flippase | ATP [cytosol] + H2O [cytosol] + PS-LD pool [cytosol] → ADP [cytosol] + H+ [cytosol] + Pi [cytosol] + PS-LD pool [mitochondria] | several | - | ATP8A1 or ATP10A | 10198212, 10856717, 11353404
Phosphatidylserine Transport by ABCa1 | ATP [cytosol] + H2O [cytosol] + PS-LD pool [cytosol] → ADP [cytosol] + H+ [cytosol] + Pi [cytosol] + PS-LD pool [extracellular] | several | - | ABCA1 | -
Release of B12 by SIMPle Diffusion | cobamide-coenzyme [cytosol] → cobamide-coenzyme [extracellular] | several | - | - | -
Transport of Adenosylcobalamin into the Intestine | cobamide-coenzyme [extracellular] → cobamide-coenzyme [cytosol] | several | - | CUBN and CBLIF and AMN | 19832808
Transport of 5-Amino-4-Oxopentanoate, Proton Symport | 5-aminolevulinate [cytosol] + 2 H+ [cytosol] ⇌ 2 H+ [extracellular] + 5-aminolevulinate [extracellular] | several | 3.1.1.4 | SLC15A1 | 19789362
5-Aminolevulinate Transport in via Proton Symport | H+ [extracellular] + 5-aminolevulinate [extracellular] → 5-aminolevulinate [cytosol] + H+ [cytosol] | several | - | SLC15A1 or SLC36A1 | 19789362
Transport of 1-Docosahexenoylglycerophosphocholine (Delta 4, 7, 10, 13, 16, 19), Sn1-Lpc (22:6) | ATP [cytosol] + H2O [cytosol] + 1-Docosahexenoylglycerophosphocholine (Delta 4, 7, 10, 13, 16, 19), Sn1-Lpc (22:6) [cytosol] → ADP [cytosol] + H+ [cytosol] + Pi [cytosol] + 1-Docosahexenoylglycerophosphocholine (Delta 4, 7, 10, 13, 16, 19), Sn1-Lpc (22:6) [extracellular] | several | 3.6.3.44, 3.6.3.1 | ABCB4 or ATP8B1 or ATP8B2 or ABCA1 or ATP10A | 9070263, 11355874, 25947375
Transport of 1-Docosahexenoylglycerophosphocholine (Delta 4, 7, 10, 13, 16, 19), Sn1-Lpc (22:6), Vescicular | 1-Docosahexenoylglycerophosphocholine (Delta 4, 7, 10, 13, 16, 19), Sn1-Lpc (22:6) [extracellular] → 1-Docosahexenoylglycerophosphocholine (Delta 4, 7, 10, 13, 16, 19), Sn1-Lpc (22:6) [cytosol] | several | 3.6.3.44, 3.6.3.1 | - | 10856719
Transport of 2-Linoleoylglycerophosphocholine | ATP [cytosol] + H2O [cytosol] + 2-Linoleoylglycerophosphocholine [cytosol] → ADP [cytosol] + H+ [cytosol] + Pi [cytosol] + 2-Linoleoylglycerophosphocholine [extracellular] | several | 3.6.3.44, 3.6.3.1 | ABCB4 or ATP8B1 or ATP8B2 or ABCA1 or ATP10A | 9070263, 11355874, 25947375
Transport of 2-Linoleoylglycerophosphocholine, Vescicular | 2-Linoleoylglycerophosphocholine [extracellular] → 2-Linoleoylglycerophosphocholine [cytosol] | several | - | - | 10856719
Transport of 2-Oleoylglycerophosphocholine | ATP [cytosol] + H2O [cytosol] + 2-Oleoylglycerophosphocholine [cytosol] → ADP [cytosol] + H+ [cytosol] + Pi [cytosol] + 2-Oleoylglycerophosphocholine [extracellular] | several | 3.6.3.44, 3.6.3.1 | ABCB4 or ATP8B1 or ATP8B2 or ABCA1 or ATP10A | 9070263, 11355874, 25947375
Transport of 2-Oleoylglycerophosphocholine, Vescicular | 2-Oleoylglycerophosphocholine [extracellular] → 2-Oleoylglycerophosphocholine [cytosol] | several | - | - | 10856719
Transport of 2-Stearoylglycerophosphocholine | ATP [cytosol] + H2O [cytosol] + 2-Stearoylglycerophosphocholine [cytosol] → ADP [cytosol] + H+ [cytosol] + Pi [cytosol] + 2-Stearoylglycerophosphocholine [extracellular] | several | 3.6.3.44, 3.6.3.1 | ABCB4 or ATP8B1 or ATP8B2 or ABCA1 or ATP10A | 9070263, 11355874, 25947375
Transport of 2-Stearoylglycerophosphocholine, Vescicular | 2-Stearoylglycerophosphocholine [extracellular] → 2-Stearoylglycerophosphocholine [cytosol] | several | - | - | 10856719
Transport of 1-Arachidonoyl-Glycero-3-Phosphocholine | ATP [cytosol] + H2O [cytosol] + 1-Arachidonoyl-Glycero-3-Phosphocholine [cytosol] → ADP [cytosol] + H+ [cytosol] + Pi [cytosol] + 1-Arachidonoyl-Glycero-3-Phosphocholine [extracellular] | several | 3.6.3.44, 3.6.3.1 | ABCB4 or ATP8B1 or ATP8B2 or ABCA1 or ATP10A | 9070263, 11355874, 25947375
Transport of 1-Arachidonoyl-Glycero-3-Phosphocholine, Vescicular | 1-Arachidonoyl-Glycero-3-Phosphocholine [extracellular] → 1-Arachidonoyl-Glycero-3-Phosphocholine [cytosol] | several | - | - | 10856719
Transport of 1-Docosahexaenoylglycerophosphocholine | ATP [cytosol] + H2O [cytosol] + 1-Docosahexaenoylglycerophosphocholine [cytosol] → ADP [cytosol] + H+ [cytosol] + Pi [cytosol] + 1-Docosahexaenoylglycerophosphocholine [extracellular] | several | 3.6.3.44, 3.6.3.1 | ABCB4 or ATP8B1 or ATP8B2 or ABCA1 or ATP10A | 9070263, 11355874, 25947375
Transport of 1-Docosahexaenoylglycerophosphocholine, Vescicular | 1-Docosahexaenoylglycerophosphocholine [extracellular] → 1-Docosahexaenoylglycerophosphocholine [cytosol] | several | - | - | 10856719
Transport of 1-Eicosadienoylglycerophosphocholine (Delta 11, 14) | ATP [cytosol] + H2O [cytosol] + 1-Eicosadienoylglycerophosphocholine (Delta 11,14) [cytosol] → ADP [cytosol] + H+ [cytosol] + Pi [cytosol] + 1-Eicosadienoylglycerophosphocholine (Delta 11,14) [extracellular] | several | 3.6.3.44, 3.6.3.1 | ABCB4 or ATP8B1 or ATP8B2 or ABCA1 or ATP10A | 9070263, 11355874, 25947375
Transport of 1-Eicosadienoylglycerophosphocholine (Delta 11, 14), Vescicular | 1-Eicosadienoylglycerophosphocholine (Delta 11,14) [extracellular] → 1-Eicosadienoylglycerophosphocholine (Delta 11,14) [cytosol] | several | - | - | 10856719
Transport of 1-Eicosatrienoylglycerophosphocholine (Delta 11, 14, 17) | ATP [cytosol] + H2O [cytosol] + 1-Eicosatrienoylglycerophosphocholine (Delta 11, 14, 17) [cytosol] → ADP [cytosol] + H+ [cytosol] + Pi [cytosol] + 1-Eicosatrienoylglycerophosphocholine (Delta 11, 14, 17) [extracellular] | several | 3.6.3.44, 3.6.3.1 | ABCB4 or ATP8B1 or ATP8B2 or ABCA1 or ATP10A | 9070263, 11355874, 25947375
Transport of 1-Eicosatrienoylglycerophosphocholine (Delta 11, 14, 17), Vescicular | 1-Eicosatrienoylglycerophosphocholine (Delta 11, 14, 17) [extracellular] → 1-Eicosatrienoylglycerophosphocholine (Delta 11, 14, 17) [cytosol] | several | - | - | 10856719
Transport of 1-Heptadecanoylglycerophosphocholine | ATP [cytosol] + H2O [cytosol] + 1-Heptadecanoylglycerophosphocholine [cytosol] → ADP [cytosol] + H+ [cytosol] + Pi [cytosol] + 1-Heptadecanoylglycerophosphocholine [extracellular] | several | 3.6.3.44, 3.6.3.1 | ABCB4 or ATP8B1 or ATP8B2 or ABCA1 or ATP10A | 9070263, 11355874, 25947375
Transport of 1-Heptadecanoylglycerophosphocholine, Vescicular | 1-Heptadecanoylglycerophosphocholine [extracellular] → 1-Heptadecanoylglycerophosphocholine [cytosol] | several | - | - | 10856719
Transport of 1-Linoleoylglycerophosphocholine (Delta 9, 12) | ATP [cytosol] + H2O [cytosol] + 1-Linoleoylglycerophosphocholine (Delta 9,12) [cytosol] → ADP [cytosol] + H+ [cytosol] + Pi [cytosol] + 1-Linoleoylglycerophosphocholine (Delta 9,12) [extracellular] | several | 3.6.3.44, 3.6.3.1 | ABCB4 or ATP8B1 or ATP8B2 or ABCA1 or ATP10A | 9070263, 11355874, 25947375
Transport of 1-Linoleoylglycerophosphocholine (Delta 9, 12), Vescicular | 1-Linoleoylglycerophosphocholine (Delta 9,12) [extracellular] → 1-Linoleoylglycerophosphocholine (Delta 9,12) [cytosol] | several | 3.6.3.44, 3.6.3.1 | - | 10856719
Transport of 1-Myristoylglycerophosphocholine | ATP [cytosol] + H2O [cytosol] + 1-Myristoylglycerophosphocholine [cytosol] → ADP [cytosol] + H+ [cytosol] + Pi [cytosol] + 1-Myristoylglycerophosphocholine [extracellular] | several | 3.6.3.44, 3.6.3.1 | ABCB4 or ATP8B1 or ATP8B2 or ABCA1 or ATP10A | 9070263, 11355874, 25947375
Transport of 1-Myristoylglycerophosphocholine, Vescicular | 1-Myristoylglycerophosphocholine [extracellular] → 1-Myristoylglycerophosphocholine [cytosol] | several | - | - | 10856719
Transport of 1-Pentadecanoylglycerophosphocholine, Sn1-Lpc (15:0) | ATP [cytosol] + H2O [cytosol] + 1-Pentadecanoylglycerophosphocholine, Sn1-Lpc (15:0) [cytosol] → ADP [cytosol] + H+ [cytosol] + Pi [cytosol] + 1-Pentadecanoylglycerophosphocholine, Sn1-Lpc (15:0) [extracellular] | several | 3.6.3.44, 3.6.3.1 | ABCB4 or ATP8B1 or ATP8B2 or ABCA1 or ATP10A | 9070263, 11355874, 25947375
Transport of 1-Pentadecanoylglycerophosphocholine, Sn1-Lpc (15:0), Vescicular | 1-Pentadecanoylglycerophosphocholine, Sn1-Lpc (15:0) [extracellular] → 1-Pentadecanoylglycerophosphocholine, Sn1-Lpc (15:0) [cytosol] | several | - | - | 10856719
Transport of 1-Octadeca-Trienoylglycerophosphocholine, Sn1-Lpc (18:3, Delta 9, 12, 15) | ATP [cytosol] + H2O [cytosol] + 1-Octadeca-Trienoylglycerophosphocholine, Sn1-Lpc (18:3, Delta 9, 12, 15) [cytosol] → ADP [cytosol] + H+ [cytosol] + Pi [cytosol] + 1-Octadeca-Trienoylglycerophosphocholine, Sn1-Lpc (18:3, Delta 9, 12, 15) [extracellular] | several | 3.6.3.44, 3.6.3.1 | ABCB4 or ATP8B1 or ATP8B2 or ABCA1 or ATP10A | 9070263, 11355874, 25947375
Transport of 1-Octadeca-Trienoylglycerophosphocholine, Sn1-Lpc (18:3, Delta 9, 12, 15), Vescicular | 1-Octadeca-Trienoylglycerophosphocholine, Sn1-Lpc (18:3, Delta 9, 12, 15) [extracellular] → 1-Octadeca-Trienoylglycerophosphocholine, Sn1-Lpc (18:3, Delta 9, 12, 15) [cytosol] | several | - | - | 10856719
Transport of 1-Octadeca-Trienoylglycerophosphocholine, Sn1-Lpc (18:3, Delta 6, 9, 12) | ATP [cytosol] + H2O [cytosol] + 1-Octadeca-Trienoylglycerophosphocholine, Sn1-Lpc (18:3, Delta 6, 9, 12) [cytosol] → ADP [cytosol] + H+ [cytosol] + Pi [cytosol] + 1-Octadeca-Trienoylglycerophosphocholine, Sn1-Lpc (18:3, Delta 6, 9, 12) [extracellular] | several | 3.6.3.44, 3.6.3.1 | ABCB4 or ATP8B1 or ATP8B2 or ABCA1 or ATP10A | 9070263, 11355874, 25947375
Transport of 1-Octadeca-Trienoylglycerophosphocholine, Sn1-Lpc (18:3, Delta 6, 9, 12), Vescicular | 1-Octadeca-Trienoylglycerophosphocholine, Sn1-Lpc (18:3, Delta 6, 9, 12) [extracellular] → 1-Octadeca-Trienoylglycerophosphocholine, Sn1-Lpc (18:3, Delta 6, 9, 12) [cytosol] | several | - | - | 10856719
Transport of 1-NoNADecanoylglycerophosphocholine, Sn1-Lpc (19:0) | ATP [cytosol] + H2O [cytosol] + 1-Nonadecanoylglycerophosphocholine, Sn1-Lpc (19:0) [cytosol] → ADP [cytosol] + H+ [cytosol] + Pi [cytosol] + 1-Nonadecanoylglycerophosphocholine, Sn1-Lpc (19:0) [extracellular] | several | 3.6.3.44, 3.6.3.1 | ABCB4 or ATP8B1 or ATP8B2 or ABCA1 or ATP10A | 9070263, 11355874, 25947375
Transport of 1-NoNADecanoylglycerophosphocholine, Sn1-Lpc (19:0), Vescicular | 1-Nonadecanoylglycerophosphocholine, Sn1-Lpc (19:0) [extracellular] → 1-Nonadecanoylglycerophosphocholine, Sn1-Lpc (19:0) [cytosol] | several | 3.6.3.44, 3.6.3.1 | - | 10856719
Transport of 1-Eicosenoylglycerophosphocholine (Delta 11) , Sn1-Lpc (20:1) | ATP [cytosol] + H2O [cytosol] + 1-Eicosenoylglycerophosphocholine (Delta 11) ,Sn1-Lpc (20:1) [cytosol] → ADP [cytosol] + H+ [cytosol] + Pi [cytosol] + 1-Eicosenoylglycerophosphocholine (Delta 11) ,Sn1-Lpc (20:1) [extracellular] | several | 3.6.3.44, 3.6.3.1 | ABCB4 or ATP8B1 or ATP8B2 or ABCA1 or ATP10A | 9070263, 11355874, 25947375
Transport of 1-Eicosenoylglycerophosphocholine (Delta 11) , Sn1-Lpc (20:1), Vescicular | 1-Eicosenoylglycerophosphocholine (Delta 11) ,Sn1-Lpc (20:1) [extracellular] → 1-Eicosenoylglycerophosphocholine (Delta 11) ,Sn1-Lpc (20:1) [cytosol] | several | 3.6.3.44, 3.6.3.1 | - | 10856719
Transport of 1-Dihomo-Linolenoylglycerophosphocholine (20:3, Delta 8, 11, 14), Lysopc A C20:3 | ATP [cytosol] + H2O [cytosol] + 1-Dihomo-Linolenoylglycerophosphocholine (20:3, Delta 8, 11, 14), Lysopc A C20:3 [cytosol] → ADP [cytosol] + H+ [cytosol] + Pi [cytosol] + 1-Dihomo-Linolenoylglycerophosphocholine (20:3, Delta 8, 11, 14), Lysopc A C20:3 [extracellular] | several | 3.6.3.44, 3.6.3.1 | ABCB4 or ATP8B1 or ATP8B2 or ABCA1 or ATP10A | 9070263, 11355874, 25947375
Transport of 1-Dihomo-Linolenoylglycerophosphocholine (20:3, Delta 8, 11, 14), Lysopc A C20:3, Vescicular | 1-Dihomo-Linolenoylglycerophosphocholine (20:3, Delta 8, 11, 14), Lysopc A C20:3 [extracellular] → 1-Dihomo-Linolenoylglycerophosphocholine (20:3, Delta 8, 11, 14), Lysopc A C20:3 [cytosol] | several | 3.6.3.44, 3.6.3.1 | - | 10856719
Transport of 1-Eicosatetraenoylglycerophosphocholine (Delta 8, 11, 14, 17), Sn1-Lpc (20:4) | ATP [cytosol] + H2O [cytosol] + 1-Eicosatetraenoylglycerophosphocholine (Delta 8, 11, 14, 17), Sn1-Lpc (20:4) [cytosol] → ADP [cytosol] + H+ [cytosol] + Pi [cytosol] + 1-Eicosatetraenoylglycerophosphocholine (Delta 8, 11, 14, 17), Sn1-Lpc (20:4) [extracellular] | several | 3.6.3.44, 3.6.3.1 | ABCB4 or ATP8B1 or ATP8B2 or ABCA1 or ATP10A | 9070263, 11355874, 25947375
Transport of 1-Eicosatetraenoylglycerophosphocholine (Delta 8, 11, 14, 17), Sn1-Lpc (20:4), Vescicular | 1-Eicosatetraenoylglycerophosphocholine (Delta 8, 11, 14, 17), Sn1-Lpc (20:4) [extracellular] → 1-Eicosatetraenoylglycerophosphocholine (Delta 8, 11, 14, 17), Sn1-Lpc (20:4) [cytosol] | several | 3.6.3.44, 3.6.3.1 | - | 10856719
Transport of 1-Eicosapentenoylglycerophosphocholine (Delta 5, 8, 11, 14, 17), Sn1-Lpc (20:5) | ATP [cytosol] + H2O [cytosol] + 1-Eicosapentenoylglycerophosphocholine (Delta 5, 8, 11, 14, 17), Sn1-Lpc (20:5) [cytosol] → ADP [cytosol] + H+ [cytosol] + Pi [cytosol] + 1-Eicosapentenoylglycerophosphocholine (Delta 5, 8, 11, 14, 17), Sn1-Lpc (20:5) [extracellular] | several | 3.6.3.44, 3.6.3.1 | ABCB4 or ATP8B1 or ATP8B2 or ABCA1 or ATP10A | 9070263, 11355874, 25947375
Transport of 1-Eicosapentenoylglycerophosphocholine (Delta 5, 8, 11, 14, 17), Sn1-Lpc (20:5), Vescicular | 1-Eicosapentenoylglycerophosphocholine (Delta 5, 8, 11, 14, 17), Sn1-Lpc (20:5) [extracellular] → 1-Eicosapentenoylglycerophosphocholine (Delta 5, 8, 11, 14, 17), Sn1-Lpc (20:5) [cytosol] | several | 3.6.3.44, 3.6.3.1 | - | 10856719
Transport of 1-Docosatetraenoylglycerophosphocholine (Delta 7, 10, 13, 16), Sn1-Lpc (22:4) | ATP [cytosol] + H2O [cytosol] + 1-Docosatetraenoylglycerophosphocholine (Delta 7, 10, 13, 16), Sn1-Lpc (22:4) [cytosol] → ADP [cytosol] + H+ [cytosol] + Pi [cytosol] + 1-Docosatetraenoylglycerophosphocholine (Delta 7, 10, 13, 16), Sn1-Lpc (22:4) [extracellular] | several | 3.6.3.44, 3.6.3.1 | ABCB4 or ATP8B1 or ATP8B2 or ABCA1 or ATP10A | 9070263, 11355874, 25947375
Transport of 1-Docosatetraenoylglycerophosphocholine (Delta 7, 10, 13, 16), Sn1-Lpc (22:4), Vescicular | 1-Docosatetraenoylglycerophosphocholine (Delta 7, 10, 13, 16), Sn1-Lpc (22:4) [extracellular] → 1-Docosatetraenoylglycerophosphocholine (Delta 7, 10, 13, 16), Sn1-Lpc (22:4) [cytosol] | several | 3.6.3.44, 3.6.3.1 | - | 10856719
Transport of 1-Docosapentenoylglycerophosphocholine (Delta 7, 10, 13, 16, 19), Sn1-Lpc (22:5)-W3 | ATP [cytosol] + H2O [cytosol] + 1-Docosapentenoylglycerophosphocholine (Delta 7, 10, 13, 16, 19), Sn1-Lpc (22:5)-W3 [cytosol] → ADP [cytosol] + H+ [cytosol] + Pi [cytosol] + 1-Docosapentenoylglycerophosphocholine (Delta 7, 10, 13, 16, 19), Sn1-Lpc (22:5)-W3 [extracellular] | several | 3.6.3.44, 3.6.3.1 | ABCB4 or ATP8B1 or ATP8B2 or ABCA1 or ATP10A | 9070263, 11355874, 25947375
Transport of 1-Docosapentenoylglycerophosphocholine (Delta 7, 10, 13, 16, 19), Sn1-Lpc (22:5)-W3, Vescicular | 1-Docosapentenoylglycerophosphocholine (Delta 7, 10, 13, 16, 19), Sn1-Lpc (22:5)-W3 [extracellular] → 1-Docosapentenoylglycerophosphocholine (Delta 7, 10, 13, 16, 19), Sn1-Lpc (22:5)-W3 [cytosol] | several | 3.6.3.44, 3.6.3.1 | - | 10856719
Transport of 1-Docosapentenoylglycerophosphocholine (Delta 4, 7, 10, 13, 16), Sn1-Lpc (22:5)-W6 | ATP [cytosol] + H2O [cytosol] + 1-Docosapentenoylglycerophosphocholine (Delta 4, 7, 10, 13, 16), Sn1-Lpc (22:5)-W6 [cytosol] → ADP [cytosol] + H+ [cytosol] + Pi [cytosol] + 1-Docosapentenoylglycerophosphocholine (Delta 4, 7, 10, 13, 16), Sn1-Lpc (22:5)-W6 [extracellular] | several | 3.6.3.44, 3.6.3.1 | ABCB4 or ATP8B1 or ATP8B2 or ABCA1 or ATP10A | 9070263, 11355874, 25947375
Transport of 1-Docosapentenoylglycerophosphocholine (Delta 4, 7, 10, 13, 16), Sn1-Lpc (22:5)-W6, Vescicular | 1-Docosapentenoylglycerophosphocholine (Delta 4, 7, 10, 13, 16), Sn1-Lpc (22:5)-W6 [extracellular] → 1-Docosapentenoylglycerophosphocholine (Delta 4, 7, 10, 13, 16), Sn1-Lpc (22:5)-W6 [cytosol] | several | 3.6.3.44, 3.6.3.1 | - | 10856719
Transport of 1-Lignocericylglycerophosphocholine (24:0), Lysopc A C24 | ATP [cytosol] + H2O [cytosol] + 1-Lignocericylglycerophosphocholine (24:0), Lysopc A C24 [cytosol] → ADP [cytosol] + H+ [cytosol] + Pi [cytosol] + 1-Lignocericylglycerophosphocholine (24:0), Lysopc A C24 [extracellular] | several | 3.6.3.44, 3.6.3.1 | ABCB4 or ATP8B1 or ATP8B2 or ABCA1 or ATP10A | 9070263, 11355874, 25947375
Transport of 1-Lignocericylglycerophosphocholine (24:0), Lysopc A C24, Vescicular | 1-Lignocericylglycerophosphocholine (24:0), Lysopc A C24 [extracellular] → 1-Lignocericylglycerophosphocholine (24:0), Lysopc A C24 [cytosol] | several | 3.6.3.44, 3.6.3.1 | - | 10856719
Transport of 1-Oleoylglycerophosphocholine (Delta 9) | ATP [cytosol] + H2O [cytosol] + 1-Oleoylglycerophosphocholine (Delta 9) [cytosol] → ADP [cytosol] + H+ [cytosol] + Pi [cytosol] + 1-Oleoylglycerophosphocholine (Delta 9) [extracellular] | several | 3.6.3.44, 3.6.3.1 | ABCB4 or ATP8B1 or ATP8B2 or ABCA1 or ATP10A | 9070263, 11355874, 25947375
Transport of 1-Oleoylglycerophosphocholine (Delta 9), Vescicular | 1-Oleoylglycerophosphocholine (Delta 9) [extracellular] → 1-Oleoylglycerophosphocholine (Delta 9) [cytosol] | several | 3.6.3.44, 3.6.3.1 | - | 10856719
Transport of 1-Palmitoleoylglycerophosphocholine (Delta 9) | ATP [cytosol] + H2O [cytosol] + 1-Palmitoleoylglycerophosphocholine (Delta 9) [cytosol] → ADP [cytosol] + H+ [cytosol] + Pi [cytosol] + 1-Palmitoleoylglycerophosphocholine (Delta 9) [extracellular] | several | 3.6.3.44, 3.6.3.1 | ABCB4 or ATP8B1 or ATP8B2 or ABCA1 or ATP10A | 9070263, 11355874, 25947375
Transport of 1-Palmitoleoylglycerophosphocholine (Delta 9), Vescicular | 1-Palmitoleoylglycerophosphocholine (Delta 9) [extracellular] → 1-Palmitoleoylglycerophosphocholine (Delta 9) [cytosol] | several | 3.6.3.44, 3.6.3.1 | - | 10856719
Transport of 1-Stearoylglycerophosphocholine | ATP [cytosol] + H2O [cytosol] + 1-Stearoylglycerophosphocholine [cytosol] → ADP [cytosol] + H+ [cytosol] + Pi [cytosol] + 1-Stearoylglycerophosphocholine [extracellular] | several | 3.6.3.44, 3.6.3.1 | ABCB4 or ATP8B1 or ATP8B2 or ABCA1 or ATP10A | 9070263, 11355874, 25947375
Transport of 1-Stearoylglycerophosphocholine, Vescicular | 1-Stearoylglycerophosphocholine [extracellular] → 1-Stearoylglycerophosphocholine [cytosol] | several | 3.6.3.44, 3.6.3.1 | - | 10856719
Transport of 1-Didecanoylglycerophosphoethanolamine (C12:0 Pe) | ATP [cytosol] + H2O [cytosol] + 1-Didecanoylglycerophosphoethanolamine (C12:0 Pe) [cytosol] → ADP [cytosol] + H+ [cytosol] + Pi [cytosol] + 1-Didecanoylglycerophosphoethanolamine (C12:0 Pe) [extracellular] | several | 3.6.3.1 | ATP11A | 25947375
Transport of 1-Didecanoylglycerophosphoethanolamine (C12:0 Pe), Vescicular | 1-Didecanoylglycerophosphoethanolamine (C12:0 Pe) [extracellular] → 1-Didecanoylglycerophosphoethanolamine (C12:0 Pe) [cytosol] | several | 3.6.3.44, 3.6.3.1 | - | 10856719
Transport of 1-Tridecanoylglycerophosphoethanolamine (C13:0 Pe) | ATP [cytosol] + H2O [cytosol] + 1-Tridecanoylglycerophosphoethanolamine (C13:0 Pe) [cytosol] → ADP [cytosol] + H+ [cytosol] + Pi [cytosol] + 1-Tridecanoylglycerophosphoethanolamine (C13:0 Pe) [extracellular] | several | 3.6.3.1 | ATP11A | 25947375
Transport of 1-Tridecanoylglycerophosphoethanolamine (C13:0 Pe), Vescicular | 1-Tridecanoylglycerophosphoethanolamine (C13:0 Pe) [extracellular] → 1-Tridecanoylglycerophosphoethanolamine (C13:0 Pe) [cytosol] | several | 3.6.3.44, 3.6.3.1 | - | 10856719
Transport of 1-Myristoylglycerophosphoethanolamine (C14:0 Pe) | ATP [cytosol] + H2O [cytosol] + 1-Myristoylglycerophosphoethanolamine (C14:0 Pe) [cytosol] → ADP [cytosol] + H+ [cytosol] + Pi [cytosol] + 1-Myristoylglycerophosphoethanolamine (C14:0 Pe) [extracellular] | several | 3.6.3.1 | ATP11A | 25947375
Transport of 1-Myristoylglycerophosphoethanolamine (C14:0 Pe), Vescicular | 1-Myristoylglycerophosphoethanolamine (C14:0 Pe) [extracellular] → 1-Myristoylglycerophosphoethanolamine (C14:0 Pe) [cytosol] | several | 3.6.3.44, 3.6.3.1 | - | 10856719
Transport of 1-Pentadecanoylglycerophosphoethanolamine (C15:0 Pe) | ATP [cytosol] + H2O [cytosol] + 1-Pentadecanoylglycerophosphoethanolamine (C15:0 Pe) [cytosol] → ADP [cytosol] + H+ [cytosol] + Pi [cytosol] + 1-Pentadecanoylglycerophosphoethanolamine (C15:0 Pe) [extracellular] | several | 3.6.3.1 | ATP11A | 25947375
Transport of 1-Pentadecanoylglycerophosphoethanolamine (C15:0 Pe), Vescicular | 1-Pentadecanoylglycerophosphoethanolamine (C15:0 Pe) [extracellular] → 1-Pentadecanoylglycerophosphoethanolamine (C15:0 Pe) [cytosol] | several | 3.6.3.44, 3.6.3.1 | - | 10856719
Transport of 1-Hexadecenoylglycerophosphoethanolamine (C16:1 Pe, Delta 9) | ATP [cytosol] + H2O [cytosol] + 1-Hexadecenoylglycerophosphoethanolamine (C16:1 Pe, Delta 9) [cytosol] → ADP [cytosol] + H+ [cytosol] + Pi [cytosol] + 1-Hexadecenoylglycerophosphoethanolamine (C16:1 Pe, Delta 9) [extracellular] | several | 3.6.3.1 | ATP11A | 25947375
Transport of 1-Hexadecenoylglycerophosphoethanolamine (C16:1 Pe, Delta 9), Vescicular | 1-Hexadecenoylglycerophosphoethanolamine (C16:1 Pe, Delta 9) [extracellular] → 1-Hexadecenoylglycerophosphoethanolamine (C16:1 Pe, Delta 9) [cytosol] | several | 3.6.3.44, 3.6.3.1 | - | 10856719
Transport of 1-Heptadecanoylglycerophosphoethanolamine (C17:0 Pe) | ATP [cytosol] + H2O [cytosol] + 1-Heptadecanoylglycerophosphoethanolamine (C17:0 Pe) [cytosol] → ADP [cytosol] + H+ [cytosol] + Pi [cytosol] + 1-Heptadecanoylglycerophosphoethanolamine (C17:0 Pe) [extracellular] | several | 3.6.3.1 | ATP11A | 25947375
Transport of 1-Heptadecanoylglycerophosphoethanolamine (C17:0 Pe), Vescicular | 1-Heptadecanoylglycerophosphoethanolamine (C17:0 Pe) [extracellular] → 1-Heptadecanoylglycerophosphoethanolamine (C17:0 Pe) [cytosol] | several | 3.6.3.44, 3.6.3.1 | - | 10856719
1-Eicosatrienoylglycerophosphoethanolamine (Delta 11, 14, 17), Lpe (20:3) | ATP [cytosol] + H2O [cytosol] + 1-Eicosatrienoylglycerophosphoethanolamine (Delta 11, 14, 17), Lpe (20:3) [cytosol] → ADP [cytosol] + H+ [cytosol] + Pi [cytosol] + 1-Eicosatrienoylglycerophosphoethanolamine (Delta 11, 14, 17), Lpe (20:3) [extracellular] | several | 3.6.3.1 | ATP11A | 25947375
1-Eicosatrienoylglycerophosphoethanolamine (Delta 11, 14, 17), Lpe (20:3), Vescicular | 1-Eicosatrienoylglycerophosphoethanolamine (Delta 11, 14, 17), Lpe (20:3) [extracellular] → 1-Eicosatrienoylglycerophosphoethanolamine (Delta 11, 14, 17), Lpe (20:3) [cytosol] | several | 3.6.3.44, 3.6.3.1 | - | 10856719
Transport of 1-Docosahexenoylglyceroethanolamine (Delta 4, 7, 10, 13, 16, 19), Lpe (22:6) | ATP [cytosol] + H2O [cytosol] + 1-Docosahexenoylglyceroethanolamine (Delta 4, 7, 10, 13, 16, 19), Lpe (22:6) [cytosol] → ADP [cytosol] + H+ [cytosol] + Pi [cytosol] + 1-Docosahexenoylglyceroethanolamine (Delta 4, 7, 10, 13, 16, 19), Lpe (22:6) [extracellular] | several | 3.6.3.1 | ATP11A | 25947375
Transport of 1-Docosahexenoylglyceroethanolamine (Delta 4, 7, 10, 13, 16, 19), Lpe (22:6), Vescicular | 1-Docosahexenoylglyceroethanolamine (Delta 4, 7, 10, 13, 16, 19), Lpe (22:6) [extracellular] → 1-Docosahexenoylglyceroethanolamine (Delta 4, 7, 10, 13, 16, 19), Lpe (22:6) [cytosol] | several | 3.6.3.44, 3.6.3.1 | - | 10856719
Transport of 2-Linoleoylglycerophosphoethanolamine | ATP [cytosol] + H2O [cytosol] + 2-Linoleoylglycerophosphoethanolamine [cytosol] → ADP [cytosol] + H+ [cytosol] + Pi [cytosol] + 2-Linoleoylglycerophosphoethanolamine [extracellular] | several | 3.6.3.1 | ATP11A | 25947375
Transport of 2-Linoleoylglycerophosphoethanolamine, Vescicular | 2-Linoleoylglycerophosphoethanolamine [extracellular] → 2-Linoleoylglycerophosphoethanolamine [cytosol] | several | 3.6.3.44, 3.6.3.1 | - | 10856719
Transport of 1-Arachidonoyl-Sn-Glycero-3-Phosphoethanolamine | ATP [cytosol] + H2O [cytosol] + 1-Arachidonoyl-Sn-Glycero-3-Phosphoethanolamine [cytosol] → ADP [cytosol] + H+ [cytosol] + Pi [cytosol] + 1-Arachidonoyl-Sn-Glycero-3-Phosphoethanolamine [extracellular] | several | 3.6.3.1 | ATP11A | 25947375
Transport of 1-Arachidonoyl-Sn-Glycero-3-Phosphoethanolamine, Vescicular | 1-Arachidonoyl-Sn-Glycero-3-Phosphoethanolamine [extracellular] → 1-Arachidonoyl-Sn-Glycero-3-Phosphoethanolamine [cytosol] | several | 3.6.3.44, 3.6.3.1 | - | 10856719
Transport of 1-Dihomo-Linolenoylglycerophosphoethanolamine (20:3, Delta 8, 11, 14) | ATP [cytosol] + H2O [cytosol] + 1-Dihomo-Linolenoylglycerophosphoethanolamine (20:3, Delta 8, 11, 14) [cytosol] → ADP [cytosol] + H+ [cytosol] + Pi [cytosol] + 1-Dihomo-Linolenoylglycerophosphoethanolamine (20:3, Delta 8, 11, 14) [extracellular] | several | 3.6.3.1 | ATP11A | 25947375
Transport of 1-Dihomo-Linolenoylglycerophosphoethanolamine (20:3, Delta 8, 11, 14), Vescicular | 1-Dihomo-Linolenoylglycerophosphoethanolamine (20:3, Delta 8, 11, 14) [extracellular] → 1-Dihomo-Linolenoylglycerophosphoethanolamine (20:3, Delta 8, 11, 14) [cytosol] | several | 3.6.3.44, 3.6.3.1 | - | 10856719
Transport of 1-Linoleoylglycerophosphoethanolamine (Delta 9, 12) | ATP [cytosol] + H2O [cytosol] + 1-Linoleoylglycerophosphoethanolamine (Delta 9,12) [cytosol] → ADP [cytosol] + H+ [cytosol] + Pi [cytosol] + 1-Linoleoylglycerophosphoethanolamine (Delta 9,12) [extracellular] | several | 3.6.3.1 | ATP11A | 25947375
Transport of 1-Linoleoylglycerophosphoethanolamine (Delta 9, 12), Vescicular | 1-Linoleoylglycerophosphoethanolamine (Delta 9,12) [extracellular] → 1-Linoleoylglycerophosphoethanolamine (Delta 9,12) [cytosol] | several | 3.6.3.44, 3.6.3.1 | - | 10856719
Transport of 1-Palmitoylglycerophosphoethanolamine | ATP [cytosol] + H2O [cytosol] + 1-Palmitoylglycerophosphoethanolamine [cytosol] → ADP [cytosol] + H+ [cytosol] + Pi [cytosol] + 1-Palmitoylglycerophosphoethanolamine [extracellular] | several | 3.6.3.1 | ATP11A | 25947375
Transport of 1-Palmitoylglycerophosphoethanolamine, Vescicular | 1-Palmitoylglycerophosphoethanolamine [extracellular] → 1-Palmitoylglycerophosphoethanolamine [cytosol] | several | 3.6.3.1 | - | 10856719
Transport of 1-Oleoylglycerophosphoethanolamine (Delta 9) | ATP [cytosol] + H2O [cytosol] + 1-Oleoylglycerophosphoethanolamine (Delta 9) [cytosol] → ADP [cytosol] + H+ [cytosol] + Pi [cytosol] + 1-Oleoylglycerophosphoethanolamine (Delta 9) [extracellular] | several | 3.6.3.1 | ATP11A | 25947375
Transport of 1-Oleoylglycerophosphoethanolamine (Delta 9), Vescicular | 1-Oleoylglycerophosphoethanolamine (Delta 9) [extracellular] → 1-Oleoylglycerophosphoethanolamine (Delta 9) [cytosol] | several | 3.6.3.1 | - | 10856719
Transport of 1-Palmitoylglycerophosphocholine | ATP [cytosol] + H2O [cytosol] + 1-Palmitoylglycerophosphocholine [cytosol] → ADP [cytosol] + H+ [cytosol] + Pi [cytosol] + 1-Palmitoylglycerophosphocholine [extracellular] | several | 3.6.3.44, 3.6.3.1 | ABCB4 or ATP8B1 or ATP8B2 or ABCA1 or ATP10A | 9070263, 11355874, 25947375
Transport of 1-Palmitoylglycerophosphocholine, Vescicular | 1-Palmitoylglycerophosphocholine [extracellular] → 1-Palmitoylglycerophosphocholine [cytosol] | several | 3.6.3.44, 3.6.3.1 | - | 10856719
Transport of 1-Stearoylglycerophosphoethanolamine | ATP [cytosol] + H2O [cytosol] + 1-Stearoylglycerophosphoethanolamine [cytosol] → ADP [cytosol] + H+ [cytosol] + Pi [cytosol] + 1-Stearoylglycerophosphoethanolamine [extracellular] | several | 3.6.3.1 | ATP11A | 25947375
Transport of 1-Stearoylglycerophosphoethanolamine, Vescicular | 1-Stearoylglycerophosphoethanolamine [extracellular] → 1-Stearoylglycerophosphoethanolamine [cytosol] | several | 3.6.3.1 | - | 10856719
Facilitated Diffusion via Aquaporin into Extracellular Space | methylamine [cytosol] ⇌ methylamine [extracellular] | several | 3.6.3.44 | AQP8 | 15948717
Transport via Proton Antiport (Ammonium Transporter Rh Type C Or Type B) into Extracellular Space | H+ [cytosol] + methylamine [extracellular] ⇌ H+ [extracellular] + methylamine [cytosol] | several | - | RHBG or RHCG | -
MAR10082 | ATP [cytosol] + H2O [cytosol] + omega-muricholic acid [cytosol] → ADP [cytosol] + H+ [cytosol] + Pi [cytosol] + omega-muricholic acid [extracellular] | several | - | ABCB11 or ABCC3 | 17404808, 19498215
MAR10118 | 2 Na+ [extracellular] + omega-muricholic acid [extracellular] → 2 Na+ [cytosol] + omega-muricholic acid [cytosol] | several | - | SLC10A1 | 17404808, 19498215
MAR10103 | ATP [cytosol] + H2O [cytosol] + hyocholic acid [cytosol] → ADP [cytosol] + H+ [cytosol] + Pi [cytosol] + hyocholic acid [extracellular] | several | - | ABCB11 or ABCC3 | 17404808, 19498215
MAR10119 | 2 Na+ [extracellular] + hyocholic acid [extracellular] → 2 Na+ [cytosol] + hyocholic acid [cytosol] | several | - | SLC10A1 | 17404808, 19498215
MAR10110 | ATP [cytosol] + H2O [cytosol] + dehydrocholic acid [cytosol] → ADP [cytosol] + H+ [cytosol] + Pi [cytosol] + dehydrocholic acid [extracellular] | several | - | ABCB11 or ABCC3 | 17404808, 19498215
MAR10120 | 2 Na+ [extracellular] + dehydrocholic acid [extracellular] → 2 Na+ [cytosol] + dehydrocholic acid [cytosol] | several | - | SLC10A1 | 17404808, 19498215
MAR10125 | ATP [cytosol] + H2O [cytosol] + tauro-hyodeoxycholic acid [cytosol] → ADP [cytosol] + H+ [cytosol] + Pi [cytosol] + tauro-hyodeoxycholic acid [extracellular] | several | - | ABCB11 or ABCC3 | 17404808, 19498215
MAR10127 | 2 Na+ [extracellular] + tauro-hyodeoxycholic acid [extracellular] → 2 Na+ [cytosol] + tauro-hyodeoxycholic acid [cytosol] | several | - | SLC10A1 | 17404808, 19498215